Cardiolipin Biosynthesis CL(8:0/14:0/14:0/i-20:0) (SMP0674153)

Organism: Rattus norvegicus
Category: Metabolite Pathway / Metabolic
Propagated by homology from SMP0230156

Description
Cardiolipin (CL) is an important component of the inner mitochondrial membrane where it constitutes about 20% of the total lipid composition. It is essential for the optimal function of numerous enzymes that are involved in mitochondrial energy metabolism (Wikipedia). Cardiolipin biosynthesis occurs mainly in the mitochondria, but there also exists an alternative synthesis route for CDP-diacylglycerol that takes place in the endoplasmic reticulum. This second route may supplement this pathway. All membrane-localized enzymes are coloured dark green in the image. First, dihydroxyacetone phosphate (or glycerone phosphate) from glycolysis is used by the cytosolic enzyme glycerol-3-phosphate dehydrogenase [NAD(+)] to synthesize sn-glycerol 3-phosphate. Second, the mitochondrial outer membrane enzyme glycerol-3-phosphate acyltransferase esterifies an acyl-group to the sn-1 position of sn-glycerol 3-phosphate to form 1-acyl-sn-glycerol 3-phosphate (lysophosphatidic acid or LPA). Third, the enzyme 1-acyl-sn-glycerol-3-phosphate acyltransferase converts LPA into phosphatidic acid (PA or 1,2-diacyl-sn-glycerol 3-phosphate) by esterifying an acyl-group to the sn-2 position of the glycerol backbone. PA is then transferred to the inner mitochondrial membrane to continue cardiolipin synthesis. Fourth, magnesium-dependent phosphatidate cytidylyltransferase catalyzes the conversion of PA into CDP-diacylglycerol. Fifth, CDP-diacylglycerol--glycerol-3-phosphate 3-phosphatidyltransferase synthesizes phosphatidylglycerophosphate (PGP). Sixth, phosphatidylglycerophosphatase and protein-tyrosine phosphatase dephosphorylates PGP to form phosphatidylglycerol (PG). Last, cardiolipin synthase catalyzes the synthesis of cardiolipin by transferring a phosphatidyl group from a second CDP-diacylglycerol to PG. It requires a divalent metal cation cofactor.

References
PMID 15057822, PMID 22673903, PMID 15489334, PMID 15632090